One subsystem of Path2Models BMID000000141248, a genome-scale metabolic model of Methanoregula boonei (strain 6A8): 33 reactions and 73 genes.
The model assigns no subsystems; reactions are grouped by the KEGG pathway of their KEGG reaction, so a group may be only a fragment of its pathway. Arrows are two-way because the pipeline did not curate directions.

1. D-fructose-1,6-bisphosphate D-glyceraldehyde-3-phosphate-lyase (glycerone-phosphate-forming), EC 4.1.2.13
   D-fructofuranose 1,6-bisphosphate(4-) <=> D-glyceraldehyde 3-phosphate + glycerone phosphate  (intracellular)
   Genes: MBOO_RS08150 [Mboo_1557] or MBOO_RS08155 [Mboo_1558] or MBOO_RS08415 [Mboo_1611] or fbp [Mboo_1612] or MetaCyc_GH2T_1640_MONOMER or MetaCyc_GH2T_1586_MONOMER or MetaCyc_GH2T_1587_MONOMER

2. D-glyceraldehyde-3-phosphate aldose-ketose-isomerase, EC 5.3.1.1
   glycerone phosphate <=> D-glyceraldehyde 3-phosphate  (intracellular)
   Genes: tpiA [Mboo_1573] or MetaCyc_GH2T_1602_MONOMER

3. D-glyceraldehyde-3-phosphate:NAD+ oxidoreductase (phosphorylating), EC 1.2.1.12, 1.2.1.13, 1.2.1.59
   H(+) + NADH(2-) + 3-phosphonato-D-glyceroyl phosphate(4-) <=> D-glyceraldehyde 3-phosphate + NAD(+) + phosphate  (intracellular)
   Genes: gap [Mboo_1283] or MBOO_RS12825 [Mboo_2454] or MetaCyc_GH2T_1306_MONOMER

4. D-glyceraldehyde-3-phosphate:NADP+ oxidoreductase (phosphorylating), EC 1.2.1.13, 1.2.1.59
   H(+) + 3-phosphonato-D-glyceroyl phosphate(4-) + NADPH <=> NADP(+) + D-glyceraldehyde 3-phosphate + phosphate  (intracellular)
   Genes: gap [Mboo_1283] or MBOO_RS12825 [Mboo_2454] or MetaCyc_GH2T_2511_MONOMER

5. D-glyceraldehyde-3-phosphate:ferredoxin oxidoreductase, EC 1.2.7.5, 1.2.7.6
   2 H(+) + 3-phospho-D-glycerate + 2 reduced ferredoxin <=> 2 oxidized ferredoxin + H2O + D-glyceraldehyde 3-phosphate  (intracellular)

6. pyruvate:ferredoxin 2-oxidoreductase (CoA-acetylating), EC 1.2.7.-, 1.2.7.1
   H(+) + CO(2) + reduced ferredoxin + acetyl-CoA(4-) <=> CoA + oxidized ferredoxin + pyruvate  (intracellular)
   Genes: MBOO_RS00870 [Mboo_0170] or MBOO_RS00875 [Mboo_0171] or MBOO_RS00880 [Mboo_0172] or MBOO_RS00885 [Mboo_0173] or MBOO_RS01025 [Mboo_0202] or MBOO_RS01030 [Mboo_0203] or MBOO_RS01035 [Mboo_0204] or MBOO_RS01040 [Mboo_0205] or MBOO_RS03490 [Mboo_0672] or porA [Mboo_0673] or MBOO_RS03500 [Mboo_0674] or MBOO_RS03505 [Mboo_0675] or MBOO_RS12180 [Mboo_2329] or MetaCyc_GH2T_174_MONOMER or MetaCyc_GH2T_175_MONOMER or MetaCyc_GH2T_204_MONOMER or MetaCyc_GH2T_205_MONOMER or MetaCyc_GH2T_687_MONOMER or MetaCyc_GH2T_742_MONOMER or MetaCyc_GH2T_2135_MONOMER or MetaCyc_GH2T_688_MONOMER

7. pyruvate:thiamin diphosphate acetaldehydetransferase (decarboxylating), EC 1.2.4.1, 2.2.1.6, 4.1.1.1
   H(+) + H(+) + pyruvate + Thiamine diphosphate <=> CO(2) + 2-Hydroxyethyl-ThPP  (intracellular)
   Genes: ilvB [Mboo_1443] or ilvN [Mboo_1444] or MBOO_RS12180 [Mboo_2329] or MBOO_RS00870 [Mboo_0170] or MBOO_RS00875 [Mboo_0171] or MBOO_RS00880 [Mboo_0172] or MBOO_RS00885 [Mboo_0173] or MBOO_RS01025 [Mboo_0202] or MBOO_RS01030 [Mboo_0203] or MBOO_RS01035 [Mboo_0204] or MBOO_RS01040 [Mboo_0205] or MBOO_RS03490 [Mboo_0672] or porA [Mboo_0673] or MBOO_RS03500 [Mboo_0674] or MBOO_RS03505 [Mboo_0675]

8. R03270, EC 1.2.4.1
   H(+) + [Dihydrolipoyllysine-residue acetyltransferase] S-acetyldihydrolipoyllysine + Thiamine diphosphate <=> 2-Hydroxyethyl-ThPP + Enzyme N6-(lipoyl)lysine  (intracellular)
   Genes: MBOO_RS12180 [Mboo_2329] or MBOO_RS00870 [Mboo_0170] or MBOO_RS00875 [Mboo_0171] or MBOO_RS00880 [Mboo_0172] or MBOO_RS00885 [Mboo_0173] or MBOO_RS01025 [Mboo_0202] or MBOO_RS01030 [Mboo_0203] or MBOO_RS01035 [Mboo_0204] or MBOO_RS01040 [Mboo_0205] or MBOO_RS03490 [Mboo_0672] or porA [Mboo_0673] or MBOO_RS03500 [Mboo_0674] or MBOO_RS03505 [Mboo_0675]

9. enzyme N6-(dihydrolipoyl)lysine:NAD+ oxidoreductase, EC 1.8.1.4
   H(+) + NADH(2-) + Enzyme N6-(lipoyl)lysine <=> dihydrolipoylprotein + NAD(+)  (intracellular)
   Genes: MBOO_RS12180 [Mboo_2329] or MBOO_RS03775 [Mboo_0728] or MBOO_RS03780 [Mboo_0729] or MBOO_RS03785 [Mboo_0730] or MBOO_RS03790 [Mboo_0731] or MBOO_RS10900 [Mboo_2090] or MBOO_RS10905 [Mboo_2091] or MBOO_RS00870 [Mboo_0170] or MBOO_RS00875 [Mboo_0171] or MBOO_RS00880 [Mboo_0172] or MBOO_RS00885 [Mboo_0173] or MBOO_RS01025 [Mboo_0202] or MBOO_RS01030 [Mboo_0203] or MBOO_RS01035 [Mboo_0204] or MBOO_RS01040 [Mboo_0205] or MBOO_RS03490 [Mboo_0672] or porA [Mboo_0673] or MBOO_RS03500 [Mboo_0674] or MBOO_RS03505 [Mboo_0675]

10. acetyl-CoA:enzyme N6-(dihydrolipoyl)lysine S-acetyltransferase, EC 2.3.1.12
   dihydrolipoylprotein + acetyl-CoA(4-) <=> CoA + [Dihydrolipoyllysine-residue acetyltransferase] S-acetyldihydrolipoyllysine  (intracellular)
   Genes: MBOO_RS12180 [Mboo_2329] or MBOO_RS00870 [Mboo_0170] or MBOO_RS00875 [Mboo_0171] or MBOO_RS00880 [Mboo_0172] or MBOO_RS00885 [Mboo_0173] or MBOO_RS01025 [Mboo_0202] or MBOO_RS01030 [Mboo_0203] or MBOO_RS01035 [Mboo_0204] or MBOO_RS01040 [Mboo_0205] or MBOO_RS03490 [Mboo_0672] or porA [Mboo_0673] or MBOO_RS03500 [Mboo_0674] or MBOO_RS03505 [Mboo_0675]

11. (S)-Lactate:NAD+ oxidoreductase, EC 1.1.1.27
   H(+) + NADH(2-) + pyruvate <=> (S)-lactate + NAD(+)  (intracellular)
   Genes: MetaCyc_GH2T_1129_MONOMER or MetaCyc_GH2T_499_MONOMER

12. ATP:oxaloacetate carboxy-lyase (transphosphorylating;phosphoenolpyruvate-forming), EC 4.1.1.49
   CO(2) + ADP + phosphoenolpyruvate <=> ATP + oxaloacetate  (intracellular)

13. ATP:pyruvate 2-O-phosphotransferase, EC 2.7.1.40
   pyruvate + ATP <=> H(+) + ADP + phosphoenolpyruvate  (intracellular)
   Genes: ndk [Mboo_0687] or ppsA [Mboo_0034] or ppsA [Mboo_2165]

14. 2-phospho-D-glycerate hydro-lyase (phosphoenolpyruvate-forming), EC 4.2.1.11
   H2O + phosphoenolpyruvate <=> 2-phospho-D-glycerate  (intracellular)
   Genes: eno [Mboo_2216] or MetaCyc_GH2T_952_MONOMER or MetaCyc_GH2T_2266_MONOMER

15. 2-Phospho-D-glycerate 2,3-phosphomutase, EC 5.4.2.1, 5.4.2.4
   3-phospho-D-glycerate <=> 2-phospho-D-glycerate  (intracellular)
   Genes: MBOO_RS03520 [Mboo_0678] or gpmA [Mboo_1450] or MetaCyc_GH2T_691_MONOMER or MetaCyc_GH2T_1479_MONOMER

16. ATP:D-fructose-6-phosphate 1-phosphotransferase, EC 2.7.1.11
   H(+) + D-fructofuranose 1,6-bisphosphate(4-) + ADP <=> ATP + beta-D-fructofuranose 6-phosphate(2-)  (intracellular)
   Genes: MBOO_RS10115 [Mboo_1941] or MBOO_RS07980 [Mboo_1525] or MBOO_RS08410 [Mboo_1610] or fbp [Mboo_1612] or MetaCyc_GH2T_1980_MONOMER

17. D-Fructose-1,6-bisphosphate 1-phosphohydrolase, EC 3.1.3.11
   H2O + D-fructofuranose 1,6-bisphosphate(4-) <=> beta-D-fructofuranose 6-phosphate(2-) + phosphate  (intracellular)
   Genes: MBOO_RS08410 [Mboo_1610] or fbp [Mboo_1612] or MBOO_RS07980 [Mboo_1525] or MBOO_RS10115 [Mboo_1941] or MetaCyc_GH2T_1639_MONOMER

18. alpha-D-Glucose 6-phosphate ketol-isomerase, EC 5.3.1.9
   beta-D-fructofuranose 6-phosphate(2-) <=> alpha-D-glucose 6-phosphate(2-)  (intracellular)
   Genes: MBOO_RS12160 [Mboo_2325] or MetaCyc_GH2T_2381_MONOMER

19. alpha-D-Glucose 1-phosphate 1,6-phosphomutase, EC 5.4.2.10, 5.4.2.2, 5.4.2.5, 5.4.2.6, 5.4.2.8
   alpha-D-glucose 6-phosphate(2-) <=> alpha-D-glucose 1-phosphate(2-)  (intracellular)
   Genes: glmM [Mboo_0714] or MetaCyc_GH2T_259_MONOMER

20. alpha-D-Glucose 6-phosphate ketol-isomerase, EC 5.1.3.15, 5.3.1.9
   alpha-D-glucose 6-phosphate(2-) <=> beta-D-glucose 6-phosphate(2-)  (intracellular)
   Genes: MBOO_RS12160 [Mboo_2325]

21. D-glucose-6-phosphate aldose-ketose-isomerase, EC 5.3.1.9
   beta-D-fructofuranose 6-phosphate(2-) <=> beta-D-glucose 6-phosphate(2-)  (intracellular)
   Genes: MBOO_RS12160 [Mboo_2325] or MetaCyc_GH2T_2381_MONOMER

22. ADP:D-glucose 6-phosphotransferase, EC 2.7.1.147
   H(+) + AMP + beta-D-glucose 6-phosphate(2-) <=> beta-D-glucose + ADP  (intracellular)
   Genes: MBOO_RS07980 [Mboo_1525] or MetaCyc_GH2T_1554_MONOMER

23. ATP:beta-D-glucose 6-phosphotransferase, EC 2.7.1.1, 2.7.1.2
   H(+) + beta-D-glucose 6-phosphate(2-) + ADP <=> beta-D-glucose + ATP  (intracellular)
   Genes: MBOO_RS07980 [Mboo_1525] or MetaCyc_GH2T_1554_MONOMER

24. Polyphosphate:D-glucose 6-phosphotransferase, EC 2.7.1.63
   beta-D-glucose + an oligophosphate <=> an oligophosphate + beta-D-glucose 6-phosphate(2-)  (intracellular)
   Genes: MBOO_RS07980 [Mboo_1525]

25. Polyphosphate:D-glucose 6-phosphotransferase, EC 2.7.1.63
   an oligophosphate + alpha-D-glucose <=> an oligophosphate + alpha-D-glucose 6-phosphate(2-)  (intracellular)
   Genes: MBOO_RS07980 [Mboo_1525]

26. ADP:D-glucose 6-phosphotransferase, EC 2.7.1.147
   H(+) + AMP + alpha-D-glucose 6-phosphate(2-) <=> ADP + alpha-D-glucose  (intracellular)
   Genes: MBOO_RS07980 [Mboo_1525]

27. ATP:alpha-D-glucose 6-phosphotransferase, EC 2.7.1.1, 2.7.1.2
   H(+) + alpha-D-glucose 6-phosphate(2-) + ADP <=> ATP + alpha-D-glucose  (intracellular)
   Genes: MBOO_RS07980 [Mboo_1525]

28. alpha-D-Glucose 6-phosphate phosphohydrolase, EC 3.1.3.9
   H2O + alpha-D-glucose 6-phosphate(2-) <=> phosphate + alpha-D-glucose  (intracellular)
   Genes: MBOO_RS07980 [Mboo_1525]

29. D-glucose 1-epimerase, EC 5.1.3.3
   beta-D-glucose <=> alpha-D-glucose  (intracellular)

30. ADP:D-fructose-6-phosphate 1-phosphotransferase, EC 2.7.1.146
   H(+) + AMP + D-fructofuranose 1,6-bisphosphate(4-) <=> ADP + beta-D-fructofuranose 6-phosphate(2-)  (intracellular)
   Genes: MBOO_RS07980 [Mboo_1525] or MBOO_RS08410 [Mboo_1610] or fbp [Mboo_1612] or MBOO_RS10115 [Mboo_1941] or MetaCyc_GH2T_1554_MONOMER

31. ATP:3-phospho-D-glycerate 1-phosphotransferase, EC 2.7.2.3
   3-phosphonato-D-glyceroyl phosphate(4-) + ADP <=> 3-phospho-D-glycerate + ATP  (intracellular)
   Genes: MBOO_RS08065 [Mboo_1540] or MBOO_RS12250 [Mboo_2342] or MetaCyc_GH2T_1569_MONOMER or MetaCyc_GH2T_2398_MONOMER

32. Acetate:CoA ligase (AMP-forming), EC 6.2.1.1
   diphosphate(3-) + AMP + acetyl-CoA(4-) <=> CoA + acetate + ATP  (intracellular)
   Genes: acs [Mboo_0066] or acs [Mboo_0915] or MBOO_RS08765 [Mboo_1681] or MBOO_RS08770 [Mboo_1682] or MetaCyc_GH2T_66_MONOMER or MetaCyc_GH2T_935_MONOMER or MetaCyc_GH2T_1399_MONOMER

33. Acetate:CoA ligase (ADP-forming), EC 6.2.1.13
   CoA + acetate + ATP <=> acetyl-CoA(4-) + ADP + phosphate  (intracellular)
   Genes: acs [Mboo_0066] or acs [Mboo_0915] or MBOO_RS08765 [Mboo_1681] or MBOO_RS08770 [Mboo_1682] or MetaCyc_GH2T_1399_MONOMER

Subsystem: Glycolysis / Gluconeogenesis